communityA_717962_3_modelXA_1000569_4_model (LuisSoares/MMinte): Reactions with no subsystem (part 12 of 12)
Organism: Pseudocoprococcus catus GD/7
1990 reactions and 1418 genes.

- NAD + 5beta Cholestane 3alpha 7alpha 26 triol <-> NADH + H + 3alpha 7alpha Dihydroxy 5beta cholestan 26 al in the cytosol_0. R04805, encoded by (fig|1000569.4.peg.366) or (fig|1000569.4.peg.1437) or (fig|1000569.4.peg.365).
- H2O + NAD + 3 Methylsalicylaldehyde <-> NADH + 2 H + 3 Methylsalicylate in the cytosol_0. R06914, encoded by RefSeq.1000569.4.NZ_AFUG01000035.CDS.8572.9606.rev or (fig|1000569.4.peg.981).
- -> RNA transcription in the cytosol_0. RNA transcription, encoded by unknown gene and ((fig|1000569.4.peg.629) or RefSeq.1000569.4.NZ_AFUG01000020.CDS.6020.7306.fwd) and ((fig|1000569.4.peg.1339) or RefSeq.1000569.4.NZ_AFUG01000043.CDS.45995.46354.fwd) and unknown gene and (fig|1000569.4.peg.538) and unknown genes and ((fig|1000569.4.peg.335) or RefSeq.1000569.4.NZ_AFUG01000008.CDS.58894.59982.rev) and (fig|1000569.4.peg.785) and unknown gene and ((fig|1000569.4.peg.1076) or RefSeq.1000569.4.NZ_AFUG01000035.CDS.101283.102005.rev) and (fig|1000569.4.peg.784) and (fig|1000569.4.peg.57).
- ATP + D Tagatose 6 phosphate <-> ADP + H + D Tagatose 1 6 biphosphate in the cytosol_0. ATP D tagatose 6 phosphate 1 phosphotransferase, encoded by (fig|1000569.4.peg.896) or RefSeq.1000569.4.NZ_AFUG01000032.CDS.25970.26932.fwd.
- H2O + D Glycero D manno heptose1 7 bisphosphate -> Phosphate + D Glycero D manno heptose1 phosphate in the cytosol_0. D glycero beta D manno heptose 1 7 bisphosphate 7 phosphohydrolase, encoded by fig|1000569.4.peg.339.
- NADPH + 1 2 Dehydroreticuline <-> NADP + R Reticuline in the cytosol_0. reticuline NADP oxidoreductase, encoded by RefSeq_._1000569_._4_._NZ_AFUG01000038_._CDS_._21472_._22035_._rev.
- H2O + Dihydrophloroglucinol <-> H + 3 Hydroxy 5 oxohexanoate in the cytosol_0. R07831, encoded by fig|1000569.4.peg.94.
- H2O + 6 Oxo 2 hydroxy 7 4 chlorophenyl 3 8 8 trichloroocta 2E 4E 7E trienoate <-> H + 2 4 Chlorophenyl 3 3 dichloropropenoate + 2 Hydroxy 3 chloropenta 2 4 dienoate in the cytosol_0. R05363, encoded by fig|1000569.4.peg.94.
- H2O + 1 4 Lactone <-> H + 4 Hydroxyacid in the cytosol_0. 1 4 Lactone hydroxyacylhydrolase, encoded by RefSeq_._1000569_._4_._NZ_AFUG01000043_._CDS_._101905_._102498_._fwd.
- H2O + N Methylhexanamide <-> Methanamine + Hexanoate in the cytosol_0. N Methylhexanamide amidohydrolase, encoded by fig|1000569.4.peg.805.
- H2O + GTP -> Formate + H + 7 8 Dihydroneopterin 3 triphosphate in the cytosol_0. GTP 7 8 8 9 dihydrolase, encoded by (fig|1000569.4.peg.486) or (fig|1000569.4.peg.1433).
- 2 RSH + ROOH <-> H2O + Alcohol + R S S R in the cytosol_0. thiol containing reductant hydroperoxide oxidoreductase, encoded by RefSeq_._1000569_._4_._NZ_AFUG01000048_._CDS_._3530_._4093_._rev.
- H2O + NAD + Aminoacetaldehyde -> NADH + Glycine + 2 H in the cytosol_0. aldehyde dehydrogenase aminoacetaldehyde NAD, encoded by fig|1000569.4.peg.30.
- H2O + NAD + 1 Hydroxy 2 naphthaldehyde <-> NADH + 2 H + 1 Hydroxy 2 naphthoate in the cytosol_0. R05649, encoded by RefSeq.1000569.4.NZ_AFUG01000035.CDS.8572.9606.rev or (fig|1000569.4.peg.981).
- 2 Oxo 6 aminocaproate -> H2O + H + delta1 Piperideine 2 carboxylate in the cytosol_0. R04175, encoded by unknown gene.
- H2O + Ala Leu -> L Alanine + L Leucine in the cytosol_0. RXN0 6979c, encoded by (fig|1000569.4.peg.533) or (fig|1000569.4.peg.1261) or (fig|1000569.4.peg.995).
- ATP + L Homoserine <-> ADP + H + O Phospho L homoserine in the cytosol_0. ATP L homoserine O phosphotransferase, encoded by (fig|1000569.4.peg.1098) or RefSeq.1000569.4.NZ_AFUG01000036.CDS.11409.12338.rev.
- H2O + O Phospho L homoserine -> Phosphate + L Threonine in the cytosol_0. O phospho L homoserine phosphate lyase adding waterL threonine forming, encoded by (fig|1000569.4.peg.880) or RefSeq.1000569.4.NZ_AFUG01000032.CDS.10159.11673.fwd.
- 7alpha 12alpha Dihydroxy 3 oxochol 4 enoate <-> H2O + 12alpha Hydroxy 3 oxochola 4 6 dienoate in the cytosol_0. 7alpha 12alpha dihydroxy 3 oxochol 4 enoate hydro lyase, encoded by RefSeq_._1000569_._4_._NZ_AFUG01000006_._CDS_._18812_._20107_._rev.
- NAD + trans 3 Chloro 2 propene 1 ol <-> NADH + H + 3 Chloroallyl aldehyde in the cytosol_0. trans 3 Chloro 2 propene 1 ol NAD oxidoreductase, encoded by (fig|1000569.4.peg.366) or (fig|1000569.4.peg.1437) or (fig|1000569.4.peg.365).
- L 2 Amino 6 oxopimelate -> H2O + H + tetrahydrodipicolinate in the cytosol_0. R04336, encoded by unknown gene.
- H + H2CO3 <-> H2O + CO2 in the cytosol_0. carbonate hydro lyase carbon dioxide forming, encoded by (fig|1000569.4.peg.150) or (RefSeq.1000569.4.NZ_AFUG01000008.CDS.122150.122716.rev or RefSeq.1000569.4.NZ_AFUG01000006.CDS.32744.33298.rev).
- NAD + Secondary alcohol <-> NADH + H + Ketone in the cytosol_0. Secondary, encoded by (fig|1000569.4.peg.366) or (fig|1000569.4.peg.1437) or (fig|1000569.4.peg.365).
- ATP + CoA + fa12 -> PPi + AMP + fa12coa in the cytosol_0. FACOAL170anteiso, encoded by fig|1000569.4.peg.848.
- NAD + cis 3 Chloro 2 propene 1 ol <-> NADH + H + cis 3 Chloroallyl aldehyde in the cytosol_0. cis 3 chloro 2 propene 1 ol NAD oxidoreductase, encoded by (fig|1000569.4.peg.366) or (fig|1000569.4.peg.1437) or (fig|1000569.4.peg.365).
- H2O + 2 Hydroxy 6 oxonona 2 4 diene 1 9 dioate -> Succinate + H + Oxopent 4 enoate in the cytosol_0. 2 Hydroxy 6 oxonona 2 4 diene 1 9 dioate succinylhydrolase, encoded by fig|1000569.4.peg.94.
- H2O + NAD + NH3 <-> NADH + 2 H + Hydroxylamine in the cytosol_0. ammonia NAD oxidoreductase, encoded by (fig|1000569.4.peg.1506) or RefSeq.1000569.4.NZ_AFUG01000049.CDS.81415.82647.fwd or (fig|1000569.4.peg.1505).
- NADH + 2 H + But 2 enoyl acyl carrier protein -> NAD + Butyryl ACP in the cytosol_0. Butyryl acyl carrier protein malonyl CoA C acyltransferasedecarboxylating oxoacyl and enoyl reducing, encoded by RefSeq_._1000569_._4_._NZ_AFUG01000021_._CDS_._55901_._57082_._rev.
- -> Protein biosynthesis in the cytosol_0. Protein biosynthesis, encoded by (fig|1000569.4.peg.1010) and (fig|1000569.4.peg.527) and (fig|1000569.4.peg.528) and (fig|1000569.4.peg.523) and (fig|1000569.4.peg.513) and (fig|1000569.4.peg.1373) and (fig|1000569.4.peg.963) and (fig|1000569.4.peg.525) and (fig|1000569.4.peg.515) and (fig|1000569.4.peg.514) and unknown gene and (fig|1000569.4.peg.667) and (fig|1000569.4.peg.390) and (fig|1000569.4.peg.865) and (fig|1000569.4.peg.328) and (fig|1000569.4.peg.443) and (fig|1000569.4.peg.788) and (fig|1000569.4.peg.519) and (fig|1000569.4.peg.46) and (fig|1000569.4.peg.498) and (fig|1000569.4.peg.387) and (fig|1000569.4.peg.537) and (fig|1000569.4.peg.329) and (fig|1000569.4.peg.395) and (fig|1000569.4.peg.783) and ((fig|1000569.4.peg.1017) or RefSeq.1000569.4.NZ_AFUG01000035.CDS.39864.41159.rev) and (fig|1000569.4.peg.530) and ((fig|1000569.4.peg.1223) or RefSeq.1000569.4.NZ_AFUG01000040.CDS.39981.40928.rev) and (fig|1000569.4.peg.1246) and (fig|1000569.4.peg.800) and (fig|1000569.4.peg.516) and (fig|1000569.4.peg.1338) and (fig|1000569.4.peg.799) and (fig|1000569.4.peg.1416) and (fig|1000569.4.peg.965) and (fig|1000569.4.peg.1033) and (fig|1000569.4.peg.1032) and (fig|1000569.4.peg.676) and (fig|1000569.4.peg.831) and (fig|1000569.4.peg.536) and (fig|1000569.4.peg.512) and unknown gene and (fig|1000569.4.peg.410) and (fig|1000569.4.peg.1371) and (fig|1000569.4.peg.520) and (fig|1000569.4.peg.521) and (fig|1000569.4.peg.1097) and (fig|1000569.4.peg.787) and (fig|1000569.4.peg.594) and (fig|1000569.4.peg.517) and (fig|1000569.4.peg.522) and (fig|1000569.4.peg.526) and (fig|1000569.4.peg.394) and (fig|1000569.4.peg.529) and (fig|1000569.4.peg.1247) and (fig|1000569.4.peg.296) and (fig|1000569.4.peg.465) and (fig|1000569.4.peg.1026) and (fig|1000569.4.peg.396) and (fig|1000569.4.peg.1415) and (fig|1000569.4.peg.524) and (fig|1000569.4.peg.1239) and (fig|1000569.4.peg.511) and (fig|1000569.4.peg.518) and (fig|1000569.4.peg.625) and (fig|1000569.4.peg.409) and (fig|1000569.4.peg.868) and (fig|1000569.4.peg.616) and (fig|1000569.4.peg.1417) and (fig|1000569.4.peg.1068) and (fig|1000569.4.peg.510) and (fig|1000569.4.peg.1262) and (fig|1000569.4.peg.535) and unknown gene and (fig|1000569.4.peg.86) and (fig|1000569.4.peg.539) and (fig|1000569.4.peg.441).
- H2O + NAD + cis 2 Methyl 5 isopropylhexa 2 5 dienal <-> NADH + 2 H + cis 2 Methyl 5 isopropylhexa 2 5 dienoic acid in the cytosol_0. cis 2 Methyl 5 isopropylhexa 2 5 dienal dehydrogenase, encoded by RefSeq.1000569.4.NZ_AFUG01000035.CDS.8572.9606.rev or (fig|1000569.4.peg.981).
- NAD + 4 Hydroxy 5 phenyltetrahydro 1 3 oxazin 2 one <-> NADH + H + 5 Phenyl 1 3 oxazinane 2 4 dione in the cytosol_0. 4 hydroxy 5 phenyltetrahydro 1 3 oxazin 2 one NAD oxidoreductase, encoded by (fig|1000569.4.peg.366) or (fig|1000569.4.peg.1437) or (fig|1000569.4.peg.365).
- ATP + H + dGMP <-> ADP + dGDP in the cytosol_0. ATP dGMP phosphotransferase, encoded by ((fig|1000569.4.peg.874) or RefSeq.1000569.4.NZ_AFUG01000032.CDS.4097.4708.fwd) or RefSeq.1000569.4.NZ_AFUG01000010.CDS.1732.2706.fwd or ((fig|1000569.4.peg.874) or RefSeq.1000569.4.NZ_AFUG01000032.CDS.4097.4708.fwd).
- D Fuconate <-> H2O + 2 Dehydro 3 deoxy D fuconate in the cytosol_0. D Fuconate hydro lyase, encoded by RefSeq_._1000569_._4_._NZ_AFUG01000035_._CDS_._20814_._21530_._rev.
- ACTN <-> S Acetoin in the cytosol_0. Acetoin racemase, encoded by (fig|1000569.4.peg.1217) or RefSeq.1000569.4.NZ_AFUG01000040.CDS.33327.33980.rev.
- H2O + NAD + Imidazole acetaldehyde -> NADH + 2 H + 4 Imidazoleacetate in the cytosol_0. Imidazole acetaldehyde NAD oxidoreductase, encoded by fig|1000569.4.peg.30.
- NADH + H + Aldophosphamide <-> NAD + Alcophosphamide in the cytosol_0. alcophosphamide NAD oxidoreductase, encoded by (fig|1000569.4.peg.366) or (fig|1000569.4.peg.1437) or (fig|1000569.4.peg.365).
- beta Alanyl CoA <-> NH3 + Acrylyl CoA in the cytosol_0. beta alanyl CoA ammonia lyase acryloyl CoA forming, encoded by (fig|1000569.4.peg.1135) or RefSeq.1000569.4.NZ_AFUG01000036.CDS.44302.45735.rev.
- H + L Valine <-> CO2 + Isobutylamine in the cytosol_0. L valine carboxy lyase 2 methylpropanamine forming, encoded by fig|1000569.4.peg.588.
- NADH + H + Butanal <-> NAD + n Butanol in the cytosol_0. R03544, encoded by (fig|1000569.4.peg.5) and unknown gene.
- NAD + 2 Naphthylmethanol <-> NADH + H + 2 Naphthaldehyde in the cytosol_0. 2 naphthylmethanol NAD oxidoreductase, encoded by (fig|1000569.4.peg.366) or (fig|1000569.4.peg.1437) or (fig|1000569.4.peg.365).
- H2O + NAD + 2 Naphthaldehyde <-> NADH + 2 H + 2 Naphthoic acid in the cytosol_0. R06928, encoded by RefSeq.1000569.4.NZ_AFUG01000035.CDS.8572.9606.rev or (fig|1000569.4.peg.981).
- H2O + H + Sepiapterin <-> NH3 + Xanthopterin B2 in the cytosol_0. Sepiapterin aminohydrolase, encoded by fig|1000569.4.peg.949.
- NAD + 1 Alcohol <-> NADH + H + RCHO in the cytosol_0. primary, encoded by (fig|1000569.4.peg.366) or (fig|1000569.4.peg.1437) or (fig|1000569.4.peg.365).
- NADH + H2O2 + H -> 2 H2O + NAD in the cytosol_0. NADH hydrogen peroxide oxidoreductase, encoded by (fig|1000569.4.peg.1027) or (fig|1000569.4.peg.1027).
- UDP glucosamine <-> UDP galactosamine in the cytosol_0. UDPglucosamine 4 epimerase, encoded by fig|1000569.4.peg.1101.
- H2O + 2 Hydroxy 6 ketononatrienedioate -> H + Fumarate + Oxopent 4 enoate in the cytosol_0. R06789, encoded by fig|1000569.4.peg.94.
- 2 3 Dihydroxy 3 methylvalerate -> H2O + 3MOP in the cytosol_0. 2 3 Dihydroxy 3 methylpentanoate hydro lyase, encoded by (fig|1000569.4.peg.1159) or RefSeq.1000569.4.NZ_AFUG01000038.CDS.11239.12891.fwd.
- H2O + ADPribose -> AMP + 2 H + ribose 5 phosphate in the cytosol_0. ADP ribose ribophosphohydrolase, encoded by fig|1000569.4.peg.1236.
- NAD + Isocitrate -> NADH + CO2 + 2 Oxoglutarate in the cytosol_0. Isocitrate NAD oxidoreductase decarboxylating, encoded by fig|1000569.4.peg.1327.
- H2O + NADP + 5 2 Formylethyl 4 6 dihydroxypicolinate <-> NADPH + 2 H + 5 2 Carboxyethyl 4 6 dihydroxypicolinate in the cytosol_0. R04917, encoded by RefSeq.1000569.4.NZ_AFUG01000035.CDS.8572.9606.rev or (fig|1000569.4.peg.981).
- H2O + NAD + 5 2 Formylethyl 4 6 dihydroxypicolinate <-> NADH + 2 H + 5 2 Carboxyethyl 4 6 dihydroxypicolinate in the cytosol_0. R04916, encoded by RefSeq.1000569.4.NZ_AFUG01000035.CDS.8572.9606.rev or (fig|1000569.4.peg.981).
- NADP + 2 Hydroxydihydrodaidzein <-> NADPH + H + 2 Hydroxydaidzein in the cytosol_0. 2 hydroxy 2 3 dihydrodaidzein NADP 2 oxidoreductase, encoded by RefSeq_._1000569_._4_._NZ_AFUG01000004_._CDS_._56748_._57512_._rev.
- H2O + NAD + R Citronellal <-> NADH + 2 H + Citronellate in the cytosol_0. R08087, encoded by RefSeq.1000569.4.NZ_AFUG01000035.CDS.8572.9606.rev or (fig|1000569.4.peg.981).
- H2O + NAD + S Citronellal <-> NADH + 2 H + Citronellate in the cytosol_0. R08096, encoded by RefSeq.1000569.4.NZ_AFUG01000035.CDS.8572.9606.rev or (fig|1000569.4.peg.981).
- H2O + H + 5 Methylcytosine -> NH3 + Thymine in the cytosol_0. 5 Methylcytosine aminohydrolase, encoded by RefSeq_._1000569_._4_._NZ_AFUG01000032_._CDS_._35137_._35664_._fwd.
- D 3 Hydroxyhexanoyl acp <-> H2O + 2E Hexenoyl acp in the cytosol_0. 3R 3 Hydroxybutanoyl acyl carrier protein hydro lyase, encoded by RefSeq_._1000569_._4_._NZ_AFUG01000021_._CDS_._55901_._57082_._rev.
- NADH + H + 2E Hexenoyl acp -> NAD + Hexanoyl ACP in the cytosol_0. Hexanoyl acyl carrier protein malonyl CoA C acyltransferasedecarboxylating oxoacyl and enoyl reducing, encoded by RefSeq_._1000569_._4_._NZ_AFUG01000021_._CDS_._55901_._57082_._rev.
- ALCTT <-> 2 Oxo 3 hydroxyisovalerate in the cytosol_0. 2 Acetolactate methylmutase, encoded by RefSeq.1000569.4.NZ_AFUG01000038.CDS.7921.8931.fwd or (fig|1000569.4.peg.1156).
- NADP + 2 3 Dihydroxy isovalerate <-> NADPH + H + 2 Oxo 3 hydroxyisovalerate in the cytosol_0. 2 3 Dihydroxy 3 methylbutanoate NADP oxidoreductase isomerizing, encoded by (RefSeq.1000569.4.NZ_AFUG01000038.CDS.7921.8931.fwd or (fig|1000569.4.peg.1156)) or (RefSeq.1000569.4.NZ_AFUG01000038.CDS.7921.8931.fwd or (fig|1000569.4.peg.1156)).
- NAD + 3 Mercaptolactate <-> NADH + H + Mercaptopyruvate in the cytosol_0. 3 Mercaptolactate NAD oxidoreductase, encoded by (fig|1000569.4.peg.1298) or (fig|1000569.4.peg.1166) or (fig|1000569.4.peg.757).
- ATP + Phycite <-> ADP + D Erythritol 4 phosphate in the cytosol_0. ATP erythritol 4 phosphotransferase, encoded by (fig|1000569.4.peg.1501) or RefSeq.1000569.4.NZ_AFUG01000049.CDS.77619.79121.rev.
- H2O + 5 Hydroxyisourate -> CO2 + H + R Allantoin in the cytosol_0. R06063, encoded by unknown gene.
- ATP + Pyridoxal <-> ADP + Pyridoxal phosphate + H in the cytosol_0. ATP pyridoxal 5 phosphotransferase, encoded by ((fig|1000569.4.peg.586) or (fig|1000569.4.peg.947)) or ((fig|1000569.4.peg.1098) or RefSeq.1000569.4.NZ_AFUG01000036.CDS.11409.12338.rev).
- ATP + CoA + Palmitate -> PPi + AMP + H + Palmitoyl CoA in the cytosol_0. Palmitate CoA ligase AMP forming, encoded by fig|1000569.4.peg.848.
- NAD + L Malate -> NADH + CO2 + Pyruvate in the cytosol_0. S malate NAD oxidoreductase decarboxylating, encoded by RefSeq_._1000569_._4_._NZ_AFUG01000032_._CDS_._48435_._49691_._fwd.
- ATP + GTP <-> AMP + 2 H + Guanosine 5 triphosphate 3 diphosphate in the cytosol_0. ATP GTP 3 diphosphotransferase, encoded by fig|1000569.4.peg.1253.
- H2O + Glycerophosphoethanolamine -> H + Glycerol 3 phosphate + Aminoethanol in the cytosol_0. sn Glycero 3 phosphoethanolamine glycerophosphohydrolase, encoded by fig|1000569.4.peg.581.
- Aminoethanol -> NH3 + Acetaldehyde in the cytosol_0. ethanolamine ammonia lyase acetaldehyde forming, encoded by (fig|1000569.4.peg.1447) or RefSeq.1000569.4.NZ_AFUG01000049.CDS__SBML_DOT1SBML_DOT__1341.rev.
- ATP + Cytidine <-> ADP + CMP + H in the cytosol_0. ATP cytidine 5 phosphotransferase, encoded by fig|1000569.4.peg.674.
- H2O + 4 Phosphonooxy threonine -> Phosphate + 4 Hydroxy L threonine in the cytosol_0. O Phospho 4 hydroxy L threonine phospho lyase adding water, encoded by (fig|1000569.4.peg.880) or RefSeq.1000569.4.NZ_AFUG01000032.CDS.10159.11673.fwd.
- H + Pretyrosine -> H2O + CO2 + L Phenylalanine in the cytosol_0. L arogenate hydro lyase decarboxylating L phenylalanine forming, encoded by RefSeq.1000569.4.NZ_AFUG01000040.CDS.41958.42743.rev or (fig|1000569.4.peg.1226).
- O2 + 2 H + CoproporphyrinogenIII <-> 2 H2O + 2 CO2 + ProtoporphyrinogenIX in the cytosol_0. Coproporphyrinogen oxygen oxidoreductasedecarboxylating, encoded by fig|1000569.4.peg.333.
- H + 4 Imidazolone 5 propanoate <-> H2O + Urocanate in the cytosol_0. 4 5 Dihydro 4 oxo 5 imidazolepropanoate hydro lyase, encoded by RefSeq_._1000569_._4_._NZ_AFUG01000035_._CDS_._7664_._8557_._rev.
- H2O + 4 Isopropenyl 2 oxy cyclohexanecarboxyl CoA <-> H + 3 Isopropenylpimelyl CoA in the cytosol_0. R06371, encoded by fig|1000569.4.peg.94.
- ATP + Protein histidine <-> ADP + H + Protein N pros phosphohistidine in the cytosol_0. ATP protein L histidine Npi phosphotransferase, encoded by RefSeq.1000569.4.NZ_AFUG01000038.CDS.44114.45313.fwd or (fig|1000569.4.peg.1190).
- Violaxanthin <-> Neoxanthin in the cytosol_0. violaxanthin neoxanthin isomerase epoxide opening, encoded by fig|1000569.4.peg.832.
- Z Phenylacetaldehyde oxime <-> H2O + Benzyl cyanide in the cytosol_0. Z phenylacetaldehyde oxime hydro lyase, encoded by (fig|1000569.4.peg.408) or RefSeq.1000569.4.NZ_AFUG01000008.CDS.139336.140505.rev.
- ATP + CoA + fa1 -> PPi + AMP + fa1coa in the cytosol_0. FACOAL140ISO, encoded by fig|1000569.4.peg.848.
- ATP + Ins1 4 5P3 <-> ADP + Inositol 1 3 4 5 tetrakisphosphate in the cytosol_0. ATP 1D myo inositol 1 4 5 trisphosphate 3 phosphotransferase, encoded by RefSeq.1000569.4.NZ_AFUG01000036.CDS.35656.36783.rev or (fig|1000569.4.peg.1127).
- TSH + ROOH <-> H2O + TSST + ROH in the cytosol_0. trypanothione hydroperoxide oxidoreductase, encoded by RefSeq_._1000569_._4_._NZ_AFUG01000048_._CDS_._3530_._4093_._rev.
- ATP + Pyridoxol <-> ADP + H + Pyridoxine phosphate in the cytosol_0. ATP pyridoxine 5 phosphotransferase, encoded by ((fig|1000569.4.peg.586) or (fig|1000569.4.peg.947)) or ((fig|1000569.4.peg.1098) or RefSeq.1000569.4.NZ_AFUG01000036.CDS.11409.12338.rev).
- NADP + L Malate -> NADPH + CO2 + Pyruvate in the cytosol_0. S Malate NADP oxidoreductaseoxaloacetate decarboxylating, encoded by fig|1000569.4.peg.921.
- CMP N acetylneuraminate + GM2 <-> CMP + H + GD2 in the cytosol_0. R04632, encoded by fig|1000569.4.peg.988.
- ATP + PM <-> ADP + H + Pyridoxamine phosphate in the cytosol_0. ATP pyridoxal 5 phosphotransferase, encoded by ((fig|1000569.4.peg.586) or (fig|1000569.4.peg.947)) or ((fig|1000569.4.peg.1098) or RefSeq.1000569.4.NZ_AFUG01000036.CDS.11409.12338.rev).
- H2O + NAD + alpha Tolualdehyde <-> NADH + H + PACT in the cytosol_0. Phenylacetaldehyde NAD oxidoreductase, encoded by RefSeq_._1000569_._4_._NZ_AFUG01000024_._CDS_._53080_._54324_._fwd.
- D 3 Hydroxydodecanoyl acp <-> H2O + 2E Dodecenoyl acp in the cytosol_0. 3R 3 Hydroxybutanoyl acyl carrier protein hydro lyase, encoded by RefSeq_._1000569_._4_._NZ_AFUG01000021_._CDS_._55901_._57082_._rev.
- NADH + 2 H + 2E Dodecenoyl acp -> NAD + Dodecanoyl ACP in the cytosol_0. Dodecanoyl acyl carrier protein malonyl CoA C acyltransferasedecarboxylating oxoacyl and enoyl reducing, encoded by RefSeq_._1000569_._4_._NZ_AFUG01000021_._CDS_._55901_._57082_._rev.
- kdo2 lipid iva + Dodecanoyl ACP -> Lauroyl KDO2 lipid IVA + ACP in the cytosol_0. R05146, encoded by (fig|1000569.4.peg.812) or (fig|1000569.4.peg.1122).
- H2O + H + Deoxycytidine -> NH3 + Deoxyuridine in the cytosol_0. Deoxycytidine aminohydrolase, encoded by fig|1000569.4.peg.28.
- H2O + NAD + Salicylaldehyde <-> NADH + 2 H + SALC in the cytosol_0. salicylaldehyde NAD oxidoreductase, encoded by RefSeq.1000569.4.NZ_AFUG01000035.CDS.8572.9606.rev or (fig|1000569.4.peg.981).
- Protein serine + Dolichyl phosphate D mannose <-> Dolichyl phosphate + O D Mannosylprotein in the cytosol_0. Dolichyl phosphate D mannose protein O D mannosyltransferase, encoded by RefSeq_._1000569_._4_._NZ_AFUG01000049_._CDS_._89877_._92012_._fwd or RefSeq_._1000569_._4_._NZ_AFUG01000049_._CDS_._92023_._93546_._fwd.
- 2 Chloro 5 oxo 2 5 dihydrofuran 2 acetate <-> H + 3 Chloro cis cis muconate in the cytosol_0. 2 Chloro 2 5 dihydro 5 oxofuran 2 acetate lyase decyclizing, encoded by RefSeq_._1000569_._4_._NZ_AFUG01000032_._CDS_._32662_._33360_._fwd or RefSeq_._1000569_._4_._NZ_AFUG01000007_._CDS_._82651_._84363_._rev.
- 3 Chloro cis cis muconate <-> Cl + 4 Carboxymethylenebut 2 en 4 olide in the cytosol_0. R05391, encoded by RefSeq_._1000569_._4_._NZ_AFUG01000032_._CDS_._32662_._33360_._fwd or RefSeq_._1000569_._4_._NZ_AFUG01000007_._CDS_._82651_._84363_._rev.
- Cl + trans 2 Chlorodienelactone <-> 2 5 Dichloro cis cis muconate in the cytosol_0. R05392, encoded by RefSeq_._1000569_._4_._NZ_AFUG01000032_._CDS_._32662_._33360_._fwd or RefSeq_._1000569_._4_._NZ_AFUG01000007_._CDS_._82651_._84363_._rev.
- 2 Chloro cis cis muconate <-> Cl + trans 4 Carboxymethylenebut 2 en 4 olide in the cytosol_0. 2 chloro 2 5 dihydro 5 oxofuran 2 acetate lyase decyclizing, encoded by RefSeq_._1000569_._4_._NZ_AFUG01000032_._CDS_._32662_._33360_._fwd or RefSeq_._1000569_._4_._NZ_AFUG01000007_._CDS_._82651_._84363_._rev.
- 2 3 5 Trichloro cis cis muconate <-> Cl + 2 5 Dichloro carboxymethylenebut 2 en 4 olide in the cytosol_0. 2 chloro 2 5 dihydro 5 oxofuran 2 acetate lyase, encoded by RefSeq_._1000569_._4_._NZ_AFUG01000032_._CDS_._32662_._33360_._fwd or RefSeq_._1000569_._4_._NZ_AFUG01000007_._CDS_._82651_._84363_._rev.
- H2O + 2 Phosphoglycolate -> Phosphate + Glycolate in the cytosol_0. 2 Phosphoglycolate phosphohydrolase, encoded by (fig|1000569.4.peg.356) or (fig|1000569.4.peg.715).
- O2 + Glycolate -> H2O2 + Glyoxalate in the cytosol_0. Glycolate oxygen 2 oxidoreductase, encoded by unknown gene and ((fig|1000569.4.peg.1427) or (fig|1000569.4.peg.792) or (fig|1000569.4.peg.1021) or (fig|1000569.4.peg.1057)).
- NADH + H + Chloral hydrate <-> H2O + NAD + Trichloroethanol in the cytosol_0. trichloroethanol NAD oxidoreductase, encoded by (fig|1000569.4.peg.366) or (fig|1000569.4.peg.1437) or (fig|1000569.4.peg.365).
- Retinol + Acyl CoA <-> CoA + H + Retinyl ester in the cytosol_0. Acyl CoA retinol O acyltransferase, encoded by (fig|1000569.4.peg.966) or RefSeq.1000569.4.NZ_AFUG01000034.CDS.26.1057.rev.
- Phosphate + H + GDP L galactose <-> GDP + L Galactose 1 phosphate in the cytosol_0. R07678, encoded by fig|1000569.4.peg.26.
- Protein serine <-> Protein D serine in the cytosol_0. Protein L serine epimerase, encoded by (fig|1000569.4.peg.934) or RefSeq.1000569.4.NZ_AFUG01000032.CDS.62625.63425.rev.
- CMP N acetylneuraminate + GM3 <-> CMP + H + GD3 in the cytosol_0. CMP N acetylneuraminate alpha N acetylneuraminyl 2 3 beta D galactoside alpha 2 8 N acetylneuraminyltransferase, encoded by fig|1000569.4.peg.988.
- H2O + NADP + 4 Aminobutanal -> NADPH + 2 H + GABA in the cytosol_0. 4 Aminobutyraldehyde NAD oxidoreductase, encoded by fig|1000569.4.peg.30.
- ATP + CoA + fa11 -> PPi + AMP + fa11coa in the cytosol_0. FACOAL170ISO, encoded by fig|1000569.4.peg.848.
- ATP + N Ribosylnicotinamide <-> ADP + H + Nicotinamide ribonucleotide in the cytosol_0. ATP N ribosylnicotinamide 5 phosphotransferase, encoded by fig|1000569.4.peg.50.
- ATP + Nicotinamide ribonucleotide <-> NAD + PPi in the cytosol_0. ATP nicotinamide nucleotide adenylyltransferase, encoded by (fig|1000569.4.peg.772) or RefSeq.1000569.4.NZ_AFUG01000024.CDS.54472.55083.fwd.
- 4 Coumaroyl CoA + Delphin <-> CoA + Delphinidin 3 O beta D glucoside 5 O 6 coumaroyl beta D glucoside in the cytosol_0. hydroxycinnamoyl CoA anthocyanidin 3 5 diglucoside 5 O glucoside 6 O hydroxycinnamoyltransferase, encoded by fig|1000569.4.peg.1390.
- NAD + Retinol <-> NADH + H + Retinal in the cytosol_0. retinol NAD oxidoreductase, encoded by (fig|1000569.4.peg.366) or (fig|1000569.4.peg.1437) or (fig|1000569.4.peg.365).
- CMP N acetylneuraminate + alpha N Acetylneuraminyl 2 3 beta D galactosyl R <-> CMP + H + alpha N Acetylneuraminyl 2 8 alpha N acetylneuraminyl 2 3 beta D galactosyl R in the cytosol_0. CMP N acetylneuraminate alpha N acetylneuraminyl 2 3 beta D galactoside alpha 2 8 N acetylneuraminyltransferase, encoded by fig|1000569.4.peg.988.
- NAD + 1 Naphthalenemethanol <-> NADH + H + 1 Naphthaldehyde in the cytosol_0. 1 hydroxymethylnaphthalene NAD oxidoreductase, encoded by (fig|1000569.4.peg.366) or (fig|1000569.4.peg.1437) or (fig|1000569.4.peg.365).
- H2O + NAD + 1 Naphthaldehyde <-> NADH + 2 H + 1 Naphthoic acid in the cytosol_0. R06918, encoded by RefSeq.1000569.4.NZ_AFUG01000035.CDS.8572.9606.rev or (fig|1000569.4.peg.981).
- Retinol <-> 11 cis Retinol in the cytosol_0. all trans Retinol 11 cis trans isomerase, encoded by RefSeq_._1000569_._4_._NZ_AFUG01000004_._CDS_._2472_._3224_._rev.
- H2O + NAD + 4 Aminobutanal -> NADH + 2 H + GABA in the cytosol_0. 4 aminobutanal NAD 1 oxidoreductase, encoded by (fig|1000569.4.peg.30) or (RefSeq.1000569.4.NZ_AFUG01000035.CDS.8572.9606.rev or (fig|1000569.4.peg.981)).
- NAD + 2 Phenyl 1 3 propanediol monocarbamate <-> NADH + H + 3 Carbamoyl 2 phenylpropionaldehyde in the cytosol_0. 2 phenyl 1 3 propanediol monocarbamate NAD oxidoreductase, encoded by (fig|1000569.4.peg.366) or (fig|1000569.4.peg.1437) or (fig|1000569.4.peg.365).
- ATP + CoA + ocdca -> PPi + AMP + H + strcoa in the cytosol_0. acyl coenzyme A ligase, encoded by fig|1000569.4.peg.848.
- H2O + S Methyl 3 phospho 1 thio D glycerate <-> Phosphate + H + S Methyl 1 thio D glycerate in the cytosol_0. S Methyl 3 phospho 1 thio D glycerate phosphohydrolase, encoded by (fig|1000569.4.peg.356) or (fig|1000569.4.peg.715).
- ATP + NAD <-> NADP + ADP + H in the cytosol_0. ATP NAD 2 phosphotransferase, encoded by fig|1000569.4.peg.986.
- 3 Lysolecithin <-> 2 Lysolecithin in the cytosol_0. Lysolecithin 2 3 acylmutase, encoded by (fig|1000569.4.peg.306) or RefSeq.1000569.4.NZ_AFUG01000008.CDS.21043.22398.rev.
- H2O + NAD + gamma glutamyl gamma butyraldehyde -> NADH + 2 H + gamma Glutamyl GABA in the cytosol_0. R07417, encoded by RefSeq.1000569.4.NZ_AFUG01000035.CDS.8572.9606.rev or (fig|1000569.4.peg.981).
- ATP + CoA + fa3 -> PPi + AMP + fa3coa in the cytosol_0. FACOAL150ISO, encoded by fig|1000569.4.peg.848.
- NADPH + H + N2 Acetyl L aminoadipyl delta phosphate -> NADP + Phosphate + N2 Acetyl L aminoadipate semialdehyde in the cytosol_0. RXN 5183c, encoded by RefSeq.1000569.4.NZ_AFUG01000035.CDS.8572.9606.rev or (fig|1000569.4.peg.981).
- H2O + H + Cytidine -> NH3 + Uridine in the cytosol_0. Cytidine aminohydrolase, encoded by fig|1000569.4.peg.28.
- R 3 hydroxypalmitoyl acyl carrierprotein <-> H2O + 2E Hexadecenoyl acp in the cytosol_0. 3R 3 Hydroxypalmitoyl acyl carrier protein hydro lyase, encoded by RefSeq_._1000569_._4_._NZ_AFUG01000021_._CDS_._55901_._57082_._rev.
- NADH + H + 2E Hexadecenoyl acp -> NAD + hexadecanoyl acp in the cytosol_0. Hexadecanoyl acyl carrier protein malonyl CoA C acyltransferasedecarboxylating oxoacyl and enoyl reducing, encoded by RefSeq_._1000569_._4_._NZ_AFUG01000021_._CDS_._55901_._57082_._rev.
- H2O + 2 6 Dihydroxypseudooxynicotine <-> H + 2 6 Dihydroxypyridine + 4 Methylaminobutyrate in the cytosol_0. 2 6 dihydroxypseudooxynicotinehydrolase, encoded by fig|1000569.4.peg.94.
- H2O + NAD + 4 Hydroxymethylsalicylaldehyde <-> NADH + 2 H + 4 Hydroxymethylsalicylate in the cytosol_0. R06935, encoded by RefSeq.1000569.4.NZ_AFUG01000035.CDS.8572.9606.rev or (fig|1000569.4.peg.981).
- ATP + GLCN <-> ADP + H + 6 Phospho D gluconate in the cytosol_0. ATP D Gluconate 6 phosphotransferase, encoded by (fig|1000569.4.peg.478) or (fig|1000569.4.peg.478).
- NADP + 6 Phospho D gluconate -> NADPH + CO2 + D Ribulose5 phosphate in the cytosol_0. 6 phospho D gluconate NADP 2 oxidoreductase decarboxylating, encoded by (fig|1000569.4.peg.477) or RefSeq.1000569.4.NZ_AFUG01000011.CDS.14848.16260.rev.
- H2O + DKDI -> H + 5 Deoxy glucuronic acid in the cytosol_0. 3D 3 54 Trihydroxycyclohexane 1 2 dione acylhydrolase decyclizing, encoded by fig|1000569.4.peg.94.
- H2O + Biuret <-> NH3 + Allophanate in the cytosol_0. biuret amidohydrolase, encoded by RefSeq.1000569.4.NZ_AFUG01000040.CDS.40928.41389.rev or (fig|1000569.4.peg.1224).
- Caffeoyl CoA + Pelargonin <-> CoA + Pelargonidin 3 glucoside 5 caffeoylglucoside in the cytosol_0. hydroxycinnamoyl CoA anthocyanidin 3 5 diglucoside 5 O glucoside 6 O hydroxycinnamoyltransferase, encoded by fig|1000569.4.peg.1390.
- H2O + L Gulonolactone <-> H + Gulonate in the cytosol_0. L Gulono 1 4 lactone lactonohydrolase, encoded by RefSeq_._1000569_._4_._NZ_AFUG01000043_._CDS_._101905_._102498_._fwd.
- GTP + Glucose 1 phosphate <-> PPi + GDP glucose in the cytosol_0. GTP alpha D glucose 1 phosphate guanylyltransferase, encoded by fig|1000569.4.peg.1126.
- H2O + H + 5 Deoxy 5 fluorocytidine <-> NH3 + Doxifluridine in the cytosol_0. 5 deoxy 5 fluorocytidine aminohydrolase, encoded by fig|1000569.4.peg.28.
- 2 H2O + 6 Ketoxycyclohex 1 ene 1 carboxyl CoA <-> H + 3 Hydroxypimelyl CoA in the cytosol_0. R05594, encoded by fig|1000569.4.peg.94.
- H2O + 5 Hydroxyisourate -> H + 5 Hydroxy 2 oxo 4 ureido 2 5 dihydro 1H imidazole 5 carboxylate in the cytosol_0. 5 hydroxyisourate amidohydrolase, encoded by RefSeq.1000569.4.NZ_AFUG01000002.CDS.3371.4660.fwd or (fig|1000569.4.peg.13).
- 5 Hydroxy 2 oxo 4 ureido 2 5 dihydro 1H imidazole 5 carboxylate -> CO2 + R Allantoin in the cytosol_0. R06605, encoded by unknown gene.
- H2O + D Galactono 1 4 lactone <-> H + D Galactonate in the cytosol_0. D Galactono 1 4 lactone hydroxyacylhydrolase, encoded by RefSeq_._1000569_._4_._NZ_AFUG01000043_._CDS_._101905_._102498_._fwd.
- ATP + Deoxy 5 methylcytidylate <-> ADP + 5 Methyldeoxycytidine diphosphate in the cytosol_0. ATP 5 methyldeoxycytidine 5 phosphate phosphotransferase, encoded by RefSeq_._1000569_._4_._NZ_AFUG01000011_._CDS_._31670_._32389_._rev.
- Succinyl CoA + L Homoserine -> CoA + O Succinyl L homoserine in the cytosol_0. Succinyl CoA L homoserine O succinyltransferase, encoded by (fig|1000569.4.peg.665) or RefSeq.1000569.4.NZ_AFUG01000021.CDS.19907.20446.rev.
- ATP + Phosphatidylinositol 4 phosphate <-> ADP + Phosphatidylinositol 4 5 bisphosphate in the cytosol_0. ATP 1 phosphatidyl 1D myo inositol 4 phosphate 5 phosphotransferase, encoded by (fig|1000569.4.peg.895) or RefSeq.1000569.4.NZ_AFUG01000049.CDS.35577.36092.rev or RefSeq.1000569.4.NZ_AFUG01000032.CDS.25420.26007.fwd.
- 9 cis Neoxanthin <-> 9 cis Violaxanthin in the cytosol_0. violaxanthin neoxanthin isomerase epoxide opening, encoded by fig|1000569.4.peg.832.
- ATP + D Galacturonate <-> ADP + H + D Galacturonate 1 phosphate in the cytosol_0. ATP D galacturonate 1 phosphotransferase, encoded by fig|1000569.4.peg.674.
- 4 Coumaroyl CoA + Cyanin <-> CoA + Cyanidin 3 O beta D glucoside 5 O 6 coumaroyl beta D glucoside in the cytosol_0. hydroxycinnamoyl CoA anthocyanidin 3 5 diglucoside 5 O glucoside 6 O hydroxycinnamoyltransferase, encoded by fig|1000569.4.peg.1390.
- H2O + 5 Hydroxyisourate -> CO2 + H + Allantoin in the cytosol_0. R06064, encoded by unknown gene.
- H2O + H + Deoxyadenosine -> NH3 + Deoxyinosine in the cytosol_0. Deoxyadenosine aminohydrolase, encoded by RefSeq.1000569.4.NZ_AFUG01000048.CDS.18369.19391.rev or (fig|1000569.4.peg.1435).
- H2O + GTP -> Formamidopyrimidine nucleoside triphosphate in the cytosol_0. GTP 8 9 hydrolase, encoded by (fig|1000569.4.peg.486) or (fig|1000569.4.peg.1433).
- NAD + 3 4 Dihydroxyphenylethyleneglycol <-> NADH + H + 3 4 Dihydroxymandelaldehyde in the cytosol_0. 3 4 dihydroxyphenylethyleneglycol NAD oxidoreductase, encoded by (fig|1000569.4.peg.366) or (fig|1000569.4.peg.1437) or (fig|1000569.4.peg.365).
- D mannose 6 phosphate <-> D Mannose1 phosphate in the cytosol_0. D mannose 6 phosphate 1 6 phosphomutase, encoded by fig|1000569.4.peg.449.
- O2 + 2 Isobutyryl CoA -> 2 H2O + 2 Methacrylyl CoA in the cytosol_0. 2 Methylpropanoyl CoA oxygen 2 3 oxidoreductase, encoded by RefSeq.1000569.4.NZ_AFUG01000005.CDS.9174.10319.fwd or RefSeq.1000569.4.NZ_AFUG01000004.CDS.10518.11657.rev or (fig|1000569.4.peg.44) or (fig|1000569.4.peg.330) or (fig|1000569.4.peg.113).
- ATP + Sedoheptulose7 phosphate <-> ADP + H + Sedoheptulose 1 7 bisphosphate in the cytosol_0. ATP Sedoheptulose 7 phosphate 1 phosphotransferase, encoded by (fig|1000569.4.peg.896) or RefSeq.1000569.4.NZ_AFUG01000032.CDS.25970.26932.fwd.
- CMP N acetylneuraminate + GM1 <-> CMP + H + GD1b in the cytosol_0. R04649, encoded by fig|1000569.4.peg.988.
- R 3 Hydroxydecanoyl acyl carrier protein <-> H2O + H + 2E Decenoyl acp in the cytosol_0. 3R 3 Hydroxybutanoyl acyl carrier protein hydro lyase, encoded by RefSeq_._1000569_._4_._NZ_AFUG01000021_._CDS_._55901_._57082_._rev.
- NADH + 2 H + 2E Decenoyl acp -> NAD + Decanoyl ACP in the cytosol_0. Decanoyl acyl carrier protein malonyl CoA C acyltransferasedecarboxylating oxoacyl and enoyl reducing, encoded by RefSeq_._1000569_._4_._NZ_AFUG01000021_._CDS_._55901_._57082_._rev.
- NADPH + H + ALCTT <-> NADP + 2 3 Dihydroxy isovalerate in the cytosol_0. 2 3 Dihydroxy 3 methylbutanoate NADP oxidoreductase isomerizing, encoded by (RefSeq.1000569.4.NZ_AFUG01000038.CDS.7921.8931.fwd or (fig|1000569.4.peg.1156)) or (RefSeq.1000569.4.NZ_AFUG01000038.CDS.7921.8931.fwd or (fig|1000569.4.peg.1156)).
- 2 3 Dihydroxy isovalerate -> H2O + 3 Methyl 2 oxobutanoate in the cytosol_0. 2 3 Dihydroxy 3 methylbutanoate hydro lyase, encoded by (fig|1000569.4.peg.1159) or RefSeq.1000569.4.NZ_AFUG01000038.CDS.11239.12891.fwd.
- H2O + R S Lactoylglutathione -> GSH + H + D Lactate in the cytosol_0. S Lactoylglutathione hydrolase, encoded by fig|1000569.4.peg.1251.
- ATP + CoA + octadecenoate -> PPi + AMP + Octadecenoyl CoA in the cytosol_0. fatty acid CoA ligase octadecenoate, encoded by fig|1000569.4.peg.848.
- ATP + CoA + Myristic acid -> PPi + AMP + H + Myristoyl CoA in the cytosol_0. acyl coenzyme A ligase, encoded by fig|1000569.4.peg.848.
- Heme + 2 H -> Protoporphyrin + Fe2 in the cytosol_0. protoheme ferro lyase protoporphyrin forming, encoded by unknown gene.
- 6 H2O + 2 Protoporphyrin -> 3 O2 + 2 ProtoporphyrinogenIX in the cytosol_0. protoporphyrinogen IX oxygen oxidoreductase, encoded by unknown gene.
- NAD + H + 2 Fe2 <-> NADH + 2 fe3 in the cytosol_0. Fe2 NAD oxidoreductase, encoded by fig|1000569.4.peg.1329.
- O2 + 4 H + 4 Fe2 <-> 2 H2O + 4 fe3 in the cytosol_0. FeII oxygen oxidoreductase, encoded by fig|1000569.4.peg.1329.
- ATP + Thymidine -> ADP + H + dTMP in the cytosol_0. ATP thymidine 5 phosphotransferase, encoded by unknown gene.
- 4 CO2 + CoproporphyrinogenIII -> 4 H + UroporphyrinogenIII in the cytosol_0. Uroporphyrinogen III carboxy lyase, encoded by unknown gene.
- H2O + D Glycero D manno heptose1 7 bisphosphate -> Phosphate + D Glycero D manno heptose1 phosphate in the cytosol_0. D glycero beta D manno heptose 1 7 bisphosphate 7 phosphohydrolase, encoded by fig|717962.3.peg.2116.
- ATP + D Glycero D manno heptose1 phosphate -> PPi + ADP D glycero D manno heptose in the cytosol_0. ATP D glycero beta D manno heptose 1 phosphate adenylyltransferase, encoded by unknown gene.
- H2O + Nicotinamide ribonucleotide -> Phosphate + N Ribosylnicotinamide in the cytosol_0. Nicotinamide ribonucleotide phosphohydrolase, encoded by fig|717962.3.peg.3060.
- ATP + N Ribosylnicotinamide <-> ADP + H + Nicotinamide ribonucleotide in the cytosol_0. ATP N ribosylnicotinamide 5 phosphotransferase, encoded by fig|717962.3.peg.2885.
- ATP + Nicotinamide ribonucleotide <-> NAD + PPi in the cytosol_0. ATP nicotinamide nucleotide adenylyltransferase, encoded by fig|717962.3.peg.1737.
- H2O + Sedoheptulose 1 7 bisphosphate -> Phosphate + Sedoheptulose7 phosphate in the cytosol_0. Sedoheptulose 1 7 bisphosphate 1 phosphohydrolase, encoded by fig|717962.3.peg.474.
- ATP + Sedoheptulose7 phosphate <-> ADP + H + Sedoheptulose 1 7 bisphosphate in the cytosol_0. ATP Sedoheptulose 7 phosphate 1 phosphotransferase, encoded by RefSeq.717962.3.FP929038.CDS.2922226.2923305.fwd or RefSeq.717962.3.FP929038.CDS.1371262.1372428.fwd or (fig|717962.3.peg.1121) or (fig|717962.3.peg.2752) or RefSeq.717962.3.FP929038.CDS.206516.207490.fwd or RefSeq.717962.3.FP929038.CDS.1322510.1323484.fwd or (fig|717962.3.peg.2842) or (fig|717962.3.peg.1877).
- Sedoheptulose7 phosphate -> D Glycero D manno heptose7 phosphate in the cytosol_0. D glycero beta D manno heptose 7 phosphate aldose ketose isomerase, encoded by unknown gene.
- ATP + D Glycero D manno heptose7 phosphate -> ADP + H + D Glycero D manno heptose1 7 bisphosphate in the cytosol_0. ATP D glycero beta D manno heptose 7 phosphate 1 phosphotransferase, encoded by unknown gene.